One subsystem of AGORA2 Staphylococcus aureus B40950, a genome-scale metabolic model of Staphylococcus aureus B40950, version 2.01: 11 reactions and 10 genes.

1. acyl-carrier protein synthase, EC 2.7.8.7
   apoprotein + Coenzyme A -> acyl carrier protein + proton + adenosine 3,5-bismonophosphate(4-)  (cytosol)
   Genes: U1I_RS13950
   MetaNetX MNXR81542

2. 3-methyl-2-oxobutanoate hydroxymethyltransferase, EC 2.1.2.11
   3-methyl-2-oxobutanoate + Water + 5,10-Methylenetetrahydrofolate -> 2-Dehydropantoate + 5,6,7,8-Tetrahydrofolate  (cytosol)
   Genes: 1157038.3.2492.peg
   MetaNetX MNXR3626

3. 2-dehydropantoate 2-reductase, EC 1.1.1.169
   2-Dehydropantoate + proton + Nicotinamide adenine dinucleotide phosphate - reduced -> Nicotinamide adenine dinucleotide phosphate + (R)-Pantoate  (cytosol)
   Genes: 1157038.3.2336.peg or 1157038.3.2493.peg

4. pantothenate synthase, EC 6.3.2.1
   beta-alanine + ATP + (R)-Pantoate -> AMP + proton + (R)-Pantothenate + Diphosphate  (cytosol)
   Genes: 1157038.3.2491.peg
   MetaNetX MNXR4088

5. Pantothenate Kinase, EC 2.7.1.33
   ATP + (R)-Pantothenate -> D-4-Phosphopantothenate + ADP + proton  (cytosol)
   Genes: 1157038.3.2024_8.peg
   Rhea 16376; KEGG R03018; MetaNetX MNXR103050

6. Phosphopantothenate-Cysteine Ligase, EC 6.3.2.-, 6.3.2.5
   D-4-Phosphopantothenate + ATP + L-cysteine -> N-((R)-4-Phosphopantothenoyl)-L-cysteine + AMP + proton + Diphosphate  (cytosol)
   Genes: U1I_RS09530
   Rhea 25159; KEGG R04230; MetaNetX MNXR103120

7. Phosphopantothenoylcysteine Decarboxylase, EC 4.1.1.36
   N-((R)-4-Phosphopantothenoyl)-L-cysteine + proton -> Carbon dioxide + Pantetheine 4-phosphate  (cytosol)
   Genes: 1157038.3.1099.peg
   Rhea 16796; KEGG R03269; MetaNetX MNXR103098

8. Phosphopantetheine Adenylyltransferase (Ec 2.7.7.3)
   ATP + proton + Pantetheine 4-phosphate -> Dephospho-CoA + Diphosphate  (cytosol)
   Genes: 1157038.3.1007_15.peg
   MetaNetX MNXR4514

9. Dephospho Coenzyme A Kinase, EC 2.7.1.24
   ATP + Dephospho-CoA -> ADP + Coenzyme A + proton  (cytosol)
   Genes: 1157038.3.1577_12.peg
   Rhea 18248; KEGG R00130; MetaNetX MNXR97762

10. ATP:Pantothenate 4-Phosphotransferase, EC 2.7.1.33
   ATP + pantetheine <-> ADP + proton + Pantetheine 4-phosphate  (cytosol)
   Genes: 1157038.3.2024_8.peg
   MetaNetX MNXR5843

11. (R)-4-Phosphopantothenate:L-Cysteine Ligase Ec:6.3.2.5
   D-4-Phosphopantothenate + CTP + L-cysteine -> N-((R)-4-Phosphopantothenoyl)-L-cysteine + CMP + proton + Diphosphate  (cytosol)
   Genes: 1157038.3.1099.peg
   MetaNetX MNXR4400

Genes: U1I_RS13950, 1157038.3.1577_12.peg, 1157038.3.2336.peg, 1157038.3.2493.peg, 1157038.3.2492.peg, 1157038.3.2491.peg, 1157038.3.2024_8.peg, 1157038.3.1099.peg, U1I_RS09530, 1157038.3.1007_15.peg

Subsystem: CoA synthesis